28052.0 (lanl/friendlyNets), a genome-scale metabolic model of Lachnospira pectinoschiza: subsystems with one or two reactions
The model file names no subsystems; reactions are grouped by the subsystem or pathway that their identifiers have in BiGG, VMH, KEGG or MetaCyc, so a group may be only a fragment of its pathway.

- H2O + Cys-Gly <-> Glycine + L-Cysteine in the cytosol. L-cysteinylglycine dipeptidase (EC 3.4.11.1, 3.4.11.2, 3.4.11.23), encoded by WP_022501481.1 or WP_055177153.1.
- ATP + Glycine + gamma-Glutamylcysteine -> ADP + Phosphate + GSH + H+ in the cytosol. gamma-L-Glutamyl-L-cysteine:glycine ligase (ADP-forming) (EC 6.3.2.3), encoded by WP_022501616.1.
Subsystem: Glutathione metabolism

- S-Ribosylhomocysteine -> Homocysteine + 4-5-dihydroxy-2-3-pentanedione in the cytosol. S-ribosylhomocysteine lyase (EC 4.4.1.21), encoded by WP_022501213.1.
Subsystem: S-adenosyl-L-methionine cycle I

- H2O + PPi -> 2 Phosphate + H+ in the cytosol. diphosphate phosphohydrolase (EC 3.6.1.1), encoded by WP_242858647.1.
Subsystem: (aminomethyl)phosphonate degradation

- ATP + Acetate <-> Acetylphosphate + ADP in the cytosol. ATP:acetate phosphotransferase (EC 2.7.2.1, 2.7.2.15), encoded by WP_022501710.1.
- Phosphate + Acetyl-CoA <-> CoA + Acetylphosphate in the cytosol. acetyl-CoA:phosphate acetyltransferase (EC 2.3.1.8), encoded by WP_022206630.1.
Subsystem: Taurine and hypotaurine metabolism

- 2-Deoxy-D-gluconate + NAD <-> 3-Dehydro-2-deoxy-D-gluconate + NADH + H+ in the cytosol. 2-deoxy-D-gluconate 3-dehydrogenase (EC 1.1.1.125), encoded by WP_022501558.1 or WP_022503160.1.
Subsystem: 2-deoxy-D-glucose 6-phosphate degradation

- FADH2 + APS -> FAD + AMP + 2 H+ + Sulfite in the cytosol. AMP,sulfite:acceptor oxidoreductase (adenosine-5'-phosphosulfate-forming) (EC 1.8.99.2), encoded by WP_055306445.1 and WP_055306446.1.
- 3-phosphoadenylylsulfate + trdrd -> Adenosine 3-5-bisphosphate + H+ + Sulfite + trdox in the cytosol. adenosine 3',5'-bisphosphate,sulfite:oxidized-thioredoxin oxidoreductase (3'-phosphoadenosine-5'-phosphosulfate -forming) (EC 1.8.4.8), encoded by WP_022502833.1 or WP_055175797.1.
Subsystem: Sulfur metabolism

- L-Aspartate4-semialdehyde + Pyruvate -> Dihydrodipicolinate + 2 H2O + H+ in the cytosol. L-Aspartate-4-semialdehyde hydro-lyase (adding pyruvate and cyclizing) (EC 4.2.1.52), encoded by WP_055306197.1.
Subsystem: L-lysine biosynthesis I

- H2O + NAD + NH3 <-> Hydroxylamine + NADH + 2 H+ in the cytosol. ammonia:NAD+ oxidoreductase (EC 1.7.1.10, 1.7.99.1), encoded by WP_022503135.1.
- Carbamate + 2 H+ -> CO2 + NH3 in the cytosol. carbamate hydro-lyase (EC 3.5.1.110, 4.2.1.104), no gene assigned.
Subsystem: Nitrogen metabolism

- Farnesyldiphosphate + Isopentenyldiphosphate -> trans,trans,cis-Geranylgeranyl diphosphate + PPi + H+ in the cytosol. Farnesyl diphosphate:Isopentenyl diphosphate farnesyl cistransferase (EC 2.5.1.-), encoded by WP_022502670.1.
Subsystem: rubber biosynthesis

- Glycerone + Phosphoenolpyruvate <-> Pyruvate + Glycerone-phosphate in the cytosol. Phosphoenolpyruvate:glycerone phosphotransferase (EC 2.7.1.121), encoded by WP_090139820.1 or WP_022502916.1 or WP_022501919.1.
Subsystem: glycerol degradation V

- ADP [cytosol] + Phosphate [cytosol] + 4 H+ [extracellular space] <-> H2O [cytosol] + ATP [cytosol] + 3 H+ [cytosol]. F(1)-ATPase (EC 3.6.3.14, 7.1.2.2), encoded by (WP_022501449.1 and (WP_022502495.1 or WP_022501446.1) and WP_022501453.1 and (WP_022502496.1 or WP_055173821.1) and (WP_022502494.1 or WP_055173823.1) and (WP_022501448.1 or WP_022502497.1)) or WP_022502498.1 or WP_022501450.1 or WP_022502500.1 or WP_022501451.1 or WP_022205028.1 or WP_022502499.1.
- ADP [cytosol] + Phosphate [cytosol] + 4 H+ [extracellular space] -> H2O [cytosol] + ATP [cytosol] + 3 H+ [cytosol]. coupling factors (F0, F1 and CF1) (EC 3.6.3.14, 7.1.2.2), no gene assigned.
Subsystem: ATP biosynthesis

- L-Alanine <-> D-Alanine in the cytosol. alanine racemase (EC 5.1.1.1), encoded by WP_022502648.1.
- ATP + 2 D-Alanine -> ADP + Phosphate + H+ + Ala-Ala in the cytosol. D-AlanineD-Alanine ligase (ADP-forming) (EC 6.3.2.4), encoded by WP_055306698.1.
Subsystem: D-Alanine metabolism

- Acetoacetate + ATP + CoA -> Acetoacetyl-CoA + PPi + AMP + H+ in the cytosol. Acetoacetate:CoA ligase (AMP-forming) (EC 6.2.1.16), encoded by WP_055306768.1 or WP_055177498.1 or WP_055306857.1.
Subsystem: Butanoate metabolism

- D-Lactate + Ubiquinone-8 -> Pyruvate + Ubiquinol-8 in the cytosol. D-lactate dehydrogenase (EC 1.1.-.-, 1.1.2.4, 1.1.5.-), encoded by WP_055306502.1.
Subsystem: superpathway of methylglyoxal degradation

- Geranylgeranyl diphosphate + Isopentenyldiphosphate -> pendp + PPi + H+ in the cytosol. geranylgeranyl-diphosphate:isopentenyl-diphosphate transtransferase (EC 2.5.1.81), encoded by WP_022502174.1.
Subsystem: ophiobolin F biosynthesis

- ATP + CoA + ocdca -> strcoa + PPi + AMP + H+ in the cytosol. acyl-coenzyme A ligase (EC 6.2.1.3), encoded by WP_055306768.1 or WP_055177498.1 or WP_055306857.1.
- ATP + CoA + Myristic acid -> Myristoyl-CoA + PPi + AMP + H+ in the cytosol. acyl-coenzyme A ligase (EC 6.2.1.3), encoded by WP_055306768.1 or WP_055177498.1 or WP_055306857.1.
Subsystem: long-chain fatty acid activation

- UDP-N-acetylglucosamine + H+ + HMA -> UDP-3-O-(beta-hydroxymyristoyl)-N-acetylglucosamine + ACP in the cytosol. (R)-3-Hydroxytetradecanoly-[acyl-carrier-protein]:UDP-N-acetyl-glucosamine 3-O-(3-hydroxytetradecanoyl)transferase (EC 2.3.1.129), encoded by WP_022501714.1 or WP_022204246.1.
Subsystem: Lipopolysaccharide biosynthesis

- Decanoate + ATP + ACP -> PPi + AMP + H+ + Decanoyl-ACP in the cytosol. acyl-[acyl-carrier-protein] synthetase  (n-C10:0) (EC 6.2.1.20), encoded by WP_022501714.1 or WP_022204246.1.
Subsystem: 9-decynoate biosynthesis

- ATP + Sedoheptulose7-phosphate -> ADP + H+ + Sedoheptulose 1,7-bisphosphate in the cytosol. ATP:Sedoheptulose 7-phosphate 1-phosphotransferase (EC 2.7.1.11), encoded by WP_055306486.1 or WP_022501315.1.
Subsystem: sedoheptulose bisphosphate bypass

- (2R,5Z)-4-methyl-5-[2-(phosphonatooxy)ethylidene]-2,5-dihydro-1,3-thiazole-2-carboxylate + 2 H+ + 4-Amino-2-methyl-5-diphosphomethylpyrimidine -> CO2 + PPi + Thiamine phosphate in the cytosol. thiamin phosphate synthase (EC 2.5.1.3), encoded by WP_022502872.1.
Subsystem: thiamine diphosphate biosynthesis I (E. coli)

- Adenylated-ThiS-Proteins + PPi -> ATP + C-terminal Gly-Gly residue in the cytosol. ATP:[ThiS] adenylyltransferase (EC 2.7.7.73, 2.7.7.M15), encoded by WP_022502831.1.
- C-terminal Gly-Gly residue + 2 H2O + H+ + (2R,5Z)-4-methyl-5-[2-(phosphonatooxy)ethylidene]-2,5-dihydro-1,3-thiazole-2-carboxylate -> Iminoglycine + C-terminal Gly-NH-CH(2)-C(O)SH residue + 1-deoxy-D-xylulose5-phosphate in the cytosol. thiazole synthase (EC 2.8.1.10), encoded by WP_022501877.1.
Subsystem: thiazole biosynthesis II (aerobic bacteria)

- NADPH + S-Adenosyl-L-methionine + L-Tyrosine <-> p-Cresol + NADP + L-Methionine + 5'-Deoxyadenosine + Iminoglycine in the cytosol. rxn42709_c0 (EC 4.1.99.19), encoded by WP_022501876.1.
Subsystem: thiazole biosynthesis I (facultative anaerobic bacteria)

- Oxidized-flavodoxins + H2O + 1-Hydroxy-2-methyl-2-butenyl 4-diphosphate <-> Reduced-flavodoxins + 2 H+ + 2-C-methyl-D-erythritol2-4-cyclodiphosphate in the cytosol. rxn43581_c0 (EC 1.17.7.3), encoded by WP_022502666.1.
Subsystem: methylerythritol phosphate pathway I

- Phosphate + Maltotetraose -> Glucose-1-phosphate + Amylotriose in the cytosol. maltodextrin phosphorylase (EC 2.4.1.1), encoded by WP_022501257.1.
Subsystem: glycogen degradation I

- 2-Oxo-6-aminocaproate -> delta1-Piperideine-2-carboxylate + H2O + H+ in the cytosol. 6-Amino-2-oxohexanoate cyclation, no gene assigned.
Subsystem: Lysine degradation

- 2-Amino-3-carboxymuconate semialdehyde -> H2O + Quinolinate in the cytosol. rxn02989, no gene assigned.
Subsystem: Tryptophan metabolism

- H2O2 + 2-Oxo-6-aminocaproate -> 5-Aminopentanoate + H2O + CO2 in the cytosol. RXN-8243, no gene assigned.
Subsystem: L-lysine degradation VII

- Undecaprenyl diphospho N-acetyl-glucosamine + UDP-N-acetyl-D-mannosamine -> N-Acetyl-beta-D-mannosaminyl-1,4-N-acetyl-D- glucosaminyldiphosphoundecaprenol + UDP in the cytosol. UDP-N-acetyl-D-mannosamine:N-acetyl-beta-D-glucosaminyldiphosphoundecaprenol beta-1,4-N-acetylmannosaminyltransferase (EC 2.4.1.187), no gene assigned.
Subsystem: poly(ribitol phosphate) wall teichoic acid biosynthesis I (B. subtilis)

- UDP-N-acetylglucosamine + Undecaprenylphosphate -> UMP + Undecaprenyl diphospho N-acetyl-glucosamine in the cytosol. UDP-N-acetyl-D-glucosamine:undecaprenyl-phosphate N-acetyl-D-glucosamine phosphotransferase (EC 2.7.8.33), no gene assigned.
Subsystem: enterobacterial common antigen biosynthesis

- UDP + Trehalose 6-phosphate -> UDP-glucose + D-glucose-6-phosphate in the cytosol. UDPglucose:D-glucose-6-phosphate 1-alpha-D-glucosyltransferase (EC 2.4.1.15), no gene assigned.
Subsystem: trehalose biosynthesis I

- L-Cysteine -> H+ + H2S + Dehydroalanine in the cytosol. rxn47875_c0, no gene assigned.
Subsystem: L-cysteine degradation II

- O2 + 2-Oxoglutarate + Ciliatine -> 1-Hydroxy-2-aminoethylphosphonate + CO2 + Succinate in the cytosol. (2-aminoethyl)phosphonate,2-oxoglutarate:oxygen oxidoreductase (1-hydroxylating) (EC 1.14.11.46), no gene assigned.
- O2 + 1-Hydroxy-2-aminoethylphosphonate -> Phosphate + Glycine + 2 H+ in the cytosol. 2-amino-1-hydroxyethylphosphonate:oxygen 1-oxidoreductase (glycine-forming) (EC 1.13.11.78), no gene assigned.
Subsystem: 2-aminoethylphosphonate degradation III